Reactions with no subsystem in Synechococcus elongatus PCC 7942 = FACHB-805
Subsystem of iMS837_LA_annotated (SBGlab/GEM-Synechococcus-elongatus-PCC-7942-iMS837), a genome-scale metabolic model of Synechococcus elongatus PCC 7942 = FACHB-805. It holds 38 reactions and 49 genes.

- L-Aspartate 4-semialdehyde + H+ + NADPH → L-Homoserine + NADP+ in the cytosol. Homoserine dehydrogenase  NADP   irreversible, encoded by Synpcc7942_2090.
- S-Adenosyl-L-methionine + H2O + Precorrin 5 → Acetate + S-Adenosyl-L-homocysteine + H+ + Precorrin 6X in the cytosol. Precorrin-6A synthase, encoded by Synpcc7942_0190.
- NADP+ + Phytofluene → H+ + NADPH + zeta-Carotene in the cytosol. Phytofluene dehydrogenase, encoded by Synpcc7942_1983.
- 0.7237 dATP + 0.89986 dCTP + 0.89986 dGTP + 0.7237 dTTP → DNA component of biomass + 3.24711 Diphosphate in the cytosol. Biomass: DNA, encoded by Synpcc7942_0194 and Synpcc7942_0570 and Synpcc7942_2199 and Synpcc7942_0001 and Synpcc7942_0405 and Synpcc7942_0094 and Synpcc7942_0912.
- 30 ATP + 0.00119 Biomass metabolite: cofactors and ions + 0.0793 Cell wall component of biomass + 0.0073 DNA component of biomass + 0.1587 Lipid component of biomass + 0.0221 Pigment component of biomass + 0.5099 Protein component of biomass + 0.1133 RNA component of biomass + 30 H2O → 30 ADP + 30 H+ + 30 Orthophosphate in the cytosol. Biomass objective function, no gene assigned.
- H+ + Hydroxypyruvate + NADPH → D-Glycerate + NADP+ in the cytosol. D-Glycerate:NADP+ 2-oxidoreductase, encoded by Synpcc7942_1857.
- D-Mannose 6-phosphate ⇌ D-Mannose 1-phosphate in the cytosol. D-Mannose 6-phosphate 1,6-phosphomutase, encoded by Synpcc7942_1268.
- S-Adenosyl-L-methionine + 2-Phytyl-1,4-naphthoquinone → S-Adenosyl-L-homocysteine + H+ + Phylloquinone in the cytosol. S-adenosylmethionine: 2-demethylphylloquinone methyltransferase, encoded by Synpcc7942_1099.
- 0.0213 5-Methyltetrahydrofolate [cytosol] + 0.0043 Cobamide coenzyme [cytosol] + 0.022 Biotinyl 5 AMP [cytosol] + 0.016 CoA [cytosol] + 0.0214 FAD [cytosol] + 0.6518 Fe2+ [cytosol] + 0.6518 Fe3+ [cytosol] + 0.0013 Potassium [cytosol] + 0.022 Lipoate (protein bound) [cytosol] + 0.0214 5,10-Methylenetetrahydrofolate [cytosol] + 0.0001 Sodium [cytosol] + 0.1708 NAD+ [cytosol] + 0.0043 NADH [cytosol] + 0.0107 NADP+ [cytosol] + 0.032 NADPH [cytosol] + 0.0169 Phylloquinone [cytosol] + 0.015 Plastoquinone-9 [thylakoid membrane] + 0.0344 Putrescine [cytosol] + 0.0213 siroheme [cytosol] + 0.0214 Tetrahydrofolate [cytosol] + 0.0213 Thiamin diphosphate [cytosol] + 0.0096 di-trans,poly-cis-Undecaprenyl diphosphate [cytosol] → Biomass metabolite: cofactors and ions [cytosol]. Biomass objective function, no gene assigned.
- Lycopene ⇌ gamma-Carotene in the cytosol. Lycopene cyclase (gamma-carotene producing), encoded by Synpcc7942_2062 or Synpcc7942_0652.
- gamma-Carotene ⇌ beta-Carotene in the cytosol. Lycopene cyclase (beta-carotene producing), encoded by Synpcc7942_2062.
- 0.1014 beta-Carotene + 0.507 Chlorophyll a + 0.507 Heptadecane + 0.2332 (3Z)-Phycocyanobilin + 0.2028 Zeaxanthin → Pigment component of biomass in the cytosol. Biomass objective function, no gene assigned.
- (2S)-2-Isopropylmalate → 2-Isopropylmaleate + H2O in the cytosol. 3-isopropylmalate dehydratase, encoded by Synpcc7942_1898 and Synpcc7942_2548.
- 2-Isopropylmaleate + H2O → (2R,3S)-3-Isopropylmalate in the cytosol. 3-isopropylmalate dehydratase, 3-Carboxy-2-hydroxy-4-methylpentanoate forming, encoded by Synpcc7942_1898 and Synpcc7942_2548.
- CO2 [cytosol] + 2 Reduced ferredoxin [cytosol] + H2O [cytosol] + 4 H+ [cytosol] + Plastoquinone-9 [thylakoid membrane] → 2 Oxidized ferredoxin [cytosol] + 3 H+ [thylakoid] + HCO3- [cytosol] + Plastoquinol-9 [thylakoid membrane]. NAD(P)H dehydrogenase, carbon dioxide coupled (plastoquinone-8 & 4 protons)( Thylakoid), encoded by Synpcc7942_1343 and Synpcc7942_1415 and Synpcc7942_1180 and Synpcc7942_1346 and Synpcc7942_1345 and Synpcc7942_1743 and Synpcc7942_1344 and Synpcc7942_1182 and Synpcc7942_1181 and Synpcc7942_0413 and Synpcc7942_2234 and Synpcc7942_1982 and Synpcc7942_2487 and Synpcc7942_2257 and Synpcc7942_1908 and Synpcc7942_1106 and Synpcc7942_2092 and Synpcc7942_2091 and Synpcc7942_2093 and Synpcc7942_2094.
- L-Alanine + Hydroxypyruvate ⇌ Pyruvate + L-Serine in the cytosol. Serine-pyruvate aminotransferase, encoded by Synpcc7942_2160.
- 2-Acetolactate + H+ + NADPH → 2,3-Dihydroxy-3-methylbutanoate + NADP+ in the cytosol. Acetohydroxy acid isomeroreductase, encoded by Synpcc7942_1552.
- 0.7662 L-Alanyl-tRNA(Ala) + 0.4548 L-Arginyl-tRNA(Arg) + 0.3658 L-Asparaginyl-tRNA(Asn) + 0.4539 L-Aspartyl-tRNA(Asp) + 9.0199 ATP + 0.0899 L-Cysteinyl-tRNA(Cys) + 0.502 L-Glutaminyl-tRNA(Gln) + 0.5465 L-Glutamyl-tRNA(Glu) + 0.6663 Glycyl-tRNA(Gly) + 18.0398 GTP + 27.0597 H2O + 0.1679 L-Histidyl-tRNA(His) + 0.5665 L-Isoleucyl-tRNA(Ile) + 1.0294 L-Leucyl-tRNA + 0.3777 L-Lysyl-tRNA + 0.177 L-Methionyl-tRNA + 0.3622 L-Phenylalanyl-tRNA(Phe) + 0.463 L-Prolyl-tRNA(Pro) + 0.5238 L-Seryl-tRNA(Ser) + 0.4957 L-Threonyl-tRNA(Thr) + 0.1398 L-Tryptophanyl-tRNA(Trp) + 0.2633 L-Tyrosyl-tRNA(Tyr) + 0.6082 L-Valyl-tRNA(Val) → 9.0199 ADP + Protein component of biomass + 18.0398 GDP + 36.0797 H+ + 27.0597 Orthophosphate + 0.7662 tRNA(Ala) + 0.4548 tRNA(Arg) + 0.3658 tRNA(Asn) + 0.4539 tRNA(Asp) + 0.0899 tRNA(Cys) + 0.502 tRNA(Gln) + 0.5465 tRNA(Glu) + 0.6663 tRNA(Gly) + 0.1679 tRNA(His) + 0.5665 tRNA(Ile) + 1.0294 tRNA(Leu) + 0.3777 tRNA(Lys) + 0.177 tRNA(Met) + 0.3622 tRNA(Phe) + 0.463 tRNA(Pro) + 0.5238 tRNA(Ser) + 0.4957 tRNA(Thr) + 0.1398 tRNA(Trp) + 0.2633 tRNA(Tyr) + 0.6082 tRNA(Val) in the cytosol. Biomass: protein, no gene assigned.
- 0.69466 ATP + 0.86375 CTP + 0.86375 GTP + 0.69466 UTP → RNA component of biomass + 3.11683 Diphosphate in the cytosol. Biomass: RNA, no gene assigned.
- 2 Reduced ferredoxin + 2 H+ + Oxygen + pheophorbide a → 2 Oxidized ferredoxin + red chlorophyll catabolite in the cytosol. Pheophorbide a oxygenase, encoded by Synpcc7942_2164.
- CO2 [cytosol] + 2 Reduced ferredoxin [cytosol] + H2O [cytosol] + 4 H+ [cytosol] + Plastoquinone-9 [thylakoid membrane] → 2 Oxidized ferredoxin [cytosol] + 3 H+ [thylakoid] + HCO3- [cytosol] + Plastoquinol-9 [thylakoid membrane]. NAD(P)H dehydrogenase, carbon dioxide coupled (plastoquinone-8 & 4 protons)( Thylakoid), encoded by Synpcc7942_1343 and Synpcc7942_1415 and Synpcc7942_1180 and Synpcc7942_1346 and Synpcc7942_1345 and Synpcc7942_1743 and Synpcc7942_1344 and Synpcc7942_1182 and Synpcc7942_1181 and Synpcc7942_0413 and Synpcc7942_2234 and Synpcc7942_1982 and Synpcc7942_2487 and Synpcc7942_2257 and Synpcc7942_1908 and Synpcc7942_1106 and Synpcc7942_0609 and Synpcc7942_0309 and Synpcc7942_0308. Closed in the default model.
- ADP-glucose + H2O → AMP + D-Glucose 1-phosphate + 2 H+ in the cytosol. ADP-glucose diphosphatase, encoded by Synpcc7942_2271.
- NADH + 2 rubredoxin_oxidized ⇌ H+ + NAD+ + 2 rubredoxin_reduced in the cytosol. Rubrerythrin, encoded by Synpcc7942_1649.
- ATP + CoA + Decanoate n C100 → AMP + Decanoyl CoA n C100CoA + Diphosphate in the cytosol. fatty acid CoA ligase decanoate, encoded by Synpcc7942_0918.
- ATP + CoA + Dodecanoate n C120 → AMP + Dodecanoyl CoA n C120CoA + Diphosphate in the cytosol. fatty acid CoA ligase dodecanoate, encoded by Synpcc7942_0918.
- ATP + CoA + Hexadecenoate n C161 → AMP + Hexadecenoyl CoA n C161CoA + Diphosphate in the cytosol. fatty acid CoA ligase hexadecenoate, encoded by Synpcc7942_0918.
- ATP + CoA + octanoate n C80 → AMP + Octanoyl CoA n C80CoA + Diphosphate in the cytosol. fatty acid CoA ligase octanoate, encoded by Synpcc7942_0918.
- 0.44382 branching glycogen 4 units + 1.0955 glycogen 4 units linear glucan → Biomass metabolite: glycogen and carbohydrates in the cytosol. Biomass: carbohydrates (storage and misc.), no gene assigned.
- 0.063325 Digalactosyl-diacylglycerol(16:1(9Z)/16:0) + 0.04039 Digalactosyl-diacylglycerol(16:1(9Z)/16:1(9Z)) + 0.043961 Digalactosyl-diacylglycerol(18:1(9Z)/16:0) + 0.021025 Digalactosyl-diacylglycerol(18:1(9Z)/16:1(9Z)) + 0.26732 1,2-Diacyl-3-O-galactosyl-sn-glycerol(16:1(9Z)/16:0) + 0.19923 1,2-Diacyl-3-O-galactosyl-sn-glycerol(16:1(9Z)/16:1(9Z)) + 0.17207 1,2-Diacyl-3-O-galactosyl-sn-glycerol(18:1(9Z)/16:0) + 0.10399 1,2-Diacyl-3-O-galactosyl-sn-glycerol(18:1(9Z)/16:1(9Z)) + 0.27262 Phosphatidylglycerol(18:1(9Z)/16:0) → Lipid component of biomass in the cytosol. Biomass objective function, no gene assigned.
- H2O + linoleoyl-ACP (n-C18:2ACP) → Acyl-carrier protein + H+ + linoleoate (n-C18:2) in the cytosol. fatty acyl ACP hydrolase, no gene assigned.
- ATP + CoA + linoleoate (n-C18:2) → AMP + linoleic coenzyme A + Diphosphate in the cytosol. fatty acid CoA ligase, encoded by Synpcc7942_0918.
- H2O + linoleic coenzyme A → CoA + H+ + linoleoate (n-C18:2) in the cytosol. fatty acid CoA thioesterase linoleic acid, no gene assigned.
- H2O + α-lineloyl-ACP (n-C18:3ACP) → Acyl-carrier protein + H+ + α-lineloyl (n-C18:3) in the cytosol. fatty acyl ACP hydrolase, no gene assigned.
- ATP + CoA + α-lineloyl (n-C18:3) → AMP + linolenic coenzyme A + Diphosphate in the cytosol. fatty acid CoA ligase, encoded by Synpcc7942_0918.
- H2O + linolenic coenzyme A → CoA + H+ + α-lineloyl (n-C18:3) in the cytosol. fatty acid CoA thioesterase linolenic acid, no gene assigned.
- 2-Oxoglutarate + L-Histidinol phosphate ⇌ L-Glutamate + 3-(Imidazol-4-yl)-2-oxopropyl phosphate in the cytosol. 5-Amino-2-oxopentanoate:2-oxoglutarate aminotransferase, cytosol, encoded by Synpcc7942_1030.
- L-Glutamate + H2O + H+ + 2,3,4,5-Tetrahydrodipicolinate → LL-2,6-Diaminoheptanedioate + 2-Oxoglutarate in the cytosol. LL-diaminopimelate aminotransferase, encoded by Synpcc7942_0853.
- 2-Oxoglutarate + Oxygen + L-Proline → trans-4-Hydroxy-L-proline + CO2 + Succinate in the cytosol. Proline hydroxylase, encoded by Synpcc7942_2480.